Valine, leucine and isoleucine degradation - Klebsiella pneumoniae PMK1
KEGG pathway kpx00280
Organism: Klebsiella pneumoniae PMK1 (Prokaryotes > Bacteria > Enterobacteria > Klebsiella)
Derived from the reference map by orthology, which does not show that the pathway is active here.
Class: Metabolism > Amino acid metabolism

Reactions
* L-Leucine <=> 4-Methyl-2-oxopentanoate. L-Leucine + 2-Oxoglutarate <=> 4-Methyl-2-oxopentanoate + L-Glutamate (R01090, EC 2.6.1.42). Catalysed by branched-chain amino acid aminotransferase: ilvE (PMK1_01756).
* Enzyme N6-(dihydrolipoyl)lysine => Enzyme N6-(lipoyl)lysine. Enzyme N6-(dihydrolipoyl)lysine + NAD+ <=> Enzyme N6-(lipoyl)lysine + NADH + H+ (R07618, EC 1.8.1.4). Catalysed by dihydrolipoyl dehydrogenase: lpdA (PMK1_02428), lpd (PMK1_02574).
* 2-Methylbut-2-enoyl-CoA => (2S,3S)-3-Hydroxy-2-methylbutanoyl-CoA. (2S,3S)-3-Hydroxy-2-methylbutanoyl-CoA <=> 2-Methylbut-2-enoyl-CoA + H2O (R04204, EC 4.2.1.17). Catalysed by enoyl-CoA hydratase: paaF (PMK1_03792); 3-hydroxyacyl-CoA dehydrogenase / enoyl-CoA hydratase / 3-hydroxybutyryl-CoA epimerase: fadJ (PMK1_00220); 3-hydroxyacyl-CoA dehydrogenase / enoyl-CoA hydratase / 3-hydroxybutyryl-CoA epimerase / enoyl-CoA isomerase: fadB (PMK1_01827).
* (2S,3S)-3-Hydroxy-2-methylbutanoyl-CoA <=> 2-Methylacetoacetyl-CoA. (2S,3S)-3-Hydroxy-2-methylbutanoyl-CoA + NAD+ <=> 2-Methylacetoacetyl-CoA + NADH + H+ (R04203, EC 1.1.1.35). Catalysed by 3-hydroxyacyl-CoA dehydrogenase / enoyl-CoA hydratase / 3-hydroxybutyryl-CoA epimerase: fadJ; 3-hydroxyacyl-CoA dehydrogenase / enoyl-CoA hydratase / 3-hydroxybutyryl-CoA epimerase / enoyl-CoA isomerase: fadB.
* 2-Methylacetoacetyl-CoA => Propanoyl-CoA + Acetyl-CoA. Propanoyl-CoA + Acetyl-CoA <=> CoA + 2-Methylacetoacetyl-CoA (R00927, EC 2.3.1.16). Catalysed by acetyl-CoA acyltransferase: fadI (PMK1_00221), fadA (PMK1_01826).
* Acetyl-CoA <=> Acetoacetyl-CoA. 2 Acetyl-CoA <=> CoA + Acetoacetyl-CoA (R00238, EC 2.3.1.16, 2.3.1.9). Catalysed by acetyl-CoA C-acetyltransferase: thlA_1 (PMK1_00750), thlA_2 (PMK1_04026), thlA_3 (PMK1_04416); acetyl-CoA acyltransferase: fadI, fadA.
* 2-Methylprop-2-enoyl-CoA => (S)-3-Hydroxyisobutyryl-CoA. 2-Methylprop-2-enoyl-CoA + H2O <=> (S)-3-Hydroxyisobutyryl-CoA (R04224, EC 4.2.1.17). Catalysed by enoyl-CoA hydratase: paaF; 3-hydroxyacyl-CoA dehydrogenase / enoyl-CoA hydratase / 3-hydroxybutyryl-CoA epimerase: fadJ; 3-hydroxyacyl-CoA dehydrogenase / enoyl-CoA hydratase / 3-hydroxybutyryl-CoA epimerase / enoyl-CoA isomerase: fadB.
* (S)-3-Hydroxyisobutyrate <=> (S)-Methylmalonate semialdehyde. (S)-3-Hydroxyisobutyrate + NAD+ <=> (S)-Methylmalonate semialdehyde + NADH + H+ (R05066, EC 1.1.1.31). Catalysed by 3-hydroxyisobutyrate dehydrogenase: garR_2 (PMK1_04020).
* 3-Methylcrotonyl-CoA <=> 3-Hydroxyisovaleryl-CoA. 3-Hydroxyisovaleryl-CoA <=> 3-Methylcrotonyl-CoA + H2O (R04137, EC 4.2.1.17). Catalysed by enoyl-CoA hydratase: paaF; 3-hydroxyacyl-CoA dehydrogenase / enoyl-CoA hydratase / 3-hydroxybutyryl-CoA epimerase: fadJ; 3-hydroxyacyl-CoA dehydrogenase / enoyl-CoA hydratase / 3-hydroxybutyryl-CoA epimerase / enoyl-CoA isomerase: fadB.
* Acetoacetate <=> Acetoacetyl-CoA. Succinyl-CoA + Acetoacetate <=> Succinate + Acetoacetyl-CoA (R00410, EC 2.8.3.5). Catalysed by 3-oxoacid CoA-transferase subunit A: scoA (PMK1_04414); 3-oxoacid CoA-transferase subunit B: scoB (PMK1_04415).
* L-Valine <=> 3-Methyl-2-oxobutanoic acid. L-Valine + 2-Oxoglutarate <=> 3-Methyl-2-oxobutanoic acid + L-Glutamate (R01214, EC 2.6.1.42). Catalysed by branched-chain amino acid aminotransferase: ilvE.
* 2-Methyl-3-oxopropanoate => Propanoyl-CoA. 2-Methyl-3-oxopropanoate + CoA + NAD+ <=> Propanoyl-CoA + CO2 + NADH + H+ (R00922, EC 1.2.1.27). Catalysed by malonate-semialdehyde dehydrogenase (acetylating) / methylmalonate-semialdehyde dehydrogenase: iolA (PMK1_02138).
* L-Isoleucine <=> (S)-3-Methyl-2-oxopentanoic acid. L-Isoleucine + 2-Oxoglutarate <=> (S)-3-Methyl-2-oxopentanoic acid + L-Glutamate (R02199, EC 2.6.1.42). Catalysed by branched-chain amino acid aminotransferase: ilvE.
* L-3-Aminoisobutanoate <=> (S)-Methylmalonate semialdehyde. L-3-Aminoisobutanoate + 2-Oxoglutarate <=> (S)-Methylmalonate semialdehyde + L-Glutamate (R04188, EC 2.6.1.22). Catalysed by 4-aminobutyrate aminotransferase / (S)-3-amino-2-methylpropionate transaminase / 5-aminovalerate transaminase: gabT (PMK1_02560).
